Pathway: 2-Oxocarboxylic acid metabolism - Leuconostoc garlicum
KEGG pathway lgc01210
Organism: Leuconostoc garlicum (Prokaryotes > Bacteria > Bacilli > Leuconostoc)
The steps and any description are KEGG's general ones. This genome's genes are matched to them by orthology.
Class: Pathway map

Ornithine biosynthesis, glutamate => ornithine (module M00028, partly present)
Step 1: L-Glutamate => N-Acetyl-L-glutamate. Acetyl-CoA + L-Glutamate <=> CoA + N-Acetyl-L-glutamate (R00259, EC 2.3.1.1). Catalysed by glutamate N-acetyltransferase / amino-acid N-acetyltransferase: A9176_02835.
Step 2: N-Acetyl-L-glutamate => N-Acetyl-L-glutamate 5-phosphate. Reaction R02649. No gene is listed for this step.
Step 3: N-Acetyl-L-glutamate 5-phosphate => N-Acetyl-L-glutamate 5-semialdehyde. Reaction R03443. No gene is listed for this step.
Step 4: N-Acetyl-L-glutamate 5-semialdehyde => N-Acetylornithine. N-Acetylornithine + 2-Oxoglutarate <=> N-Acetyl-L-glutamate 5-semialdehyde + L-Glutamate (R02283, EC 2.6.1.11). Catalysed by acetylornithine/N-succinyldiaminopimelate aminotransferase: argD (A9176_02825).
Step 5: N-Acetylornithine => L-Ornithine. N-Acetylornithine + L-Glutamate <=> L-Ornithine + N-Acetyl-L-glutamate (R02282, EC 2.3.1.35). Catalysed by glutamate N-acetyltransferase / amino-acid N-acetyltransferase: A9176_02835.

Further reactions
- Pyruvate => (S)-2-Acetolactate. (S)-2-Acetolactate + CO2 <=> 2 Pyruvate (R00226, EC 2.2.1.6). Catalysed by acetolactate synthase I/II/III large subunit: A9176_04390.
- 3-Methyl-2-oxobutanoic acid <=> L-Valine. L-Valine + 2-Oxoglutarate <=> 3-Methyl-2-oxobutanoic acid + L-Glutamate (R01214, EC 2.6.1.42). Catalysed by branched-chain amino acid aminotransferase: A9176_07515.
- 2-Oxobutanoate => (S)-2-Aceto-2-hydroxybutanoate. Pyruvate + 2-Oxobutanoate <=> (S)-2-Aceto-2-hydroxybutanoate + CO2 (R08648, EC 2.2.1.6). Catalysed by acetolactate synthase I/II/III large subunit: A9176_04390.
- (S)-3-Methyl-2-oxopentanoic acid <=> L-Isoleucine. L-Isoleucine + 2-Oxoglutarate <=> (S)-3-Methyl-2-oxopentanoic acid + L-Glutamate (R02199, EC 2.6.1.42). Catalysed by branched-chain amino acid aminotransferase: A9176_07515.
- L-Aspartate => 4-Phospho-L-aspartate. ATP + L-Aspartate <=> ADP + 4-Phospho-L-aspartate (R00480, EC 2.7.2.4). Catalysed by aspartate kinase: A9176_06175.
- 4-Phospho-L-aspartate => L-Aspartate 4-semialdehyde. L-Aspartate 4-semialdehyde + Orthophosphate + NADP+ <=> 4-Phospho-L-aspartate + NADPH + H+ (R02291, EC 1.2.1.11). Catalysed by aspartate-semialdehyde dehydrogenase: A9176_01990.
- 2-Oxoglutarate => Succinyl-CoA. 2-Oxoglutarate + CoA + NAD+ <=> Succinyl-CoA + CO2 + NADH + H+ (R08549, EC 1.2.1.105). Catalysed by dihydrolipoyl dehydrogenase: A9176_04550.
- 2-Oxoadipate => Glutaryl-CoA. 2-Oxoadipate + CoA + NAD+ <=> Glutaryl-CoA + CO2 + NADH + H+ (R01933, EC 1.2.1.-). Catalysed by dihydrolipoyl dehydrogenase: A9176_04550.
- 2-Oxoadipate <=> L-2-Aminoadipate. L-2-Aminoadipate + 2-Oxoglutarate <=> 2-Oxoadipate + L-Glutamate (R01939, EC 2.6.1.39). Catalysed by 2-aminoadipate transaminase: A9176_06445.
- Pyruvate => Acetyl-CoA. Pyruvate + CoA + NAD+ <=> Acetyl-CoA + CO2 + NADH + H+ (R00209, EC 1.2.1.104). Catalysed by pyruvate dehydrogenase E1 component subunit alpha: A9176_04535; pyruvate dehydrogenase E1 component subunit beta: A9176_04540; dihydrolipoyl dehydrogenase: A9176_04550; pyruvate dehydrogenase E2 component (dihydrolipoyllysine-residue acetyltransferase): A9176_04545.
- (S)-2-Acetolactate => (R)-Acetoin. (S)-2-Acetolactate <=> (R)-Acetoin + CO2 (R02948, EC 4.1.1.5). Catalysed by acetolactate decarboxylase: A9176_04670.
- 3-Methyl-2-oxobutanoic acid => 2-Methylpropanoyl-CoA. 3-Methyl-2-oxobutanoic acid + CoA + NAD+ <=> 2-Methylpropanoyl-CoA + CO2 + NADH + H+ (R01210, EC 1.2.1.25). Catalysed by dihydrolipoyl dehydrogenase: A9176_04550.
- 2-Oxobutanoate <=> (S)-2-Aminobutanoate. (S)-2-Aminobutanoate + 2-Oxoglutarate <=> 2-Oxobutanoate + L-Glutamate (R10991, EC 2.6.1.42). Catalysed by branched-chain amino acid aminotransferase: A9176_07515.
- (S)-3-Methyl-2-oxopentanoic acid => (S)-2-Methylbutanoyl-CoA. (S)-3-Methyl-2-oxopentanoic acid + CoA + NAD+ <=> (S)-2-Methylbutanoyl-CoA + CO2 + NADH + H+ (R03171, EC 1.2.1.25). Catalysed by dihydrolipoyl dehydrogenase: A9176_04550.
- 4-Methyl-2-oxopentanoate <=> L-Leucine. L-Leucine + 2-Oxoglutarate <=> 4-Methyl-2-oxopentanoate + L-Glutamate (R01090, EC 2.6.1.42). Catalysed by branched-chain amino acid aminotransferase: A9176_07515.
- 4-Methyl-2-oxopentanoate => 3-Methylbutanoyl-CoA. 4-Methyl-2-oxopentanoate + CoA + NAD+ <=> 3-Methylbutanoyl-CoA + CO2 + NADH + H+ (R01651, EC 1.2.1.25). Catalysed by dihydrolipoyl dehydrogenase: A9176_04550.
- L-Alanine <=> Pyruvate. L-Alanine + Glyoxylate <=> Pyruvate + Glycine (R00369, EC 2.6.1.-). Catalysed by 2-aminoadipate transaminase: A9176_06445.
- Links 2-Oxo-5-methylthiopentanoic acid and Homomethionine. 2-Oxo-5-methylthiopentanoic acid + L-Amino acid <=> Homomethionine + 2-Oxo acid (R08622, EC 2.6.1.-). Catalysed by branched-chain amino acid aminotransferase: A9176_07515.
- Links 2-Oxo-6-methylthiohexanoic acid and Dihomomethionine. 2-Oxo-6-methylthiohexanoic acid + L-Amino acid <=> Dihomomethionine + 2-Oxo acid (R08626, EC 2.6.1.-). Catalysed by branched-chain amino acid aminotransferase: A9176_07515.

Modules complete in this genome
- Pyruvate oxidation, pyruvate => acetyl-CoA (M00307)
